# Biosynthesis of various alkaloids - Acinetobacter baumannii ATCC 17978
KEGG pathway acb00996
Organism: Acinetobacter baumannii ATCC 17978 (Prokaryotes > Bacteria > other Gammaproteobacteria > Acinetobacter)
Genes are placed on KEGG's reference pathway by orthology. The organism may not use every step.
Class: Metabolism > Biosynthesis of other secondary metabolites

## Reactions
- Feruloyl-CoA => 4-Hydroxy-3-methoxyphenyl-beta-hydroxypropanoyl-CoA. Feruloyl-CoA + H2O <=> 4-Hydroxy-3-methoxyphenyl-beta-hydroxypropanoyl-CoA (R05772, EC 4.1.2.61). Catalysed by feruloyl-CoA hydratase/lyase: A1S_1111.
- 4-Hydroxy-3-methoxyphenyl-beta-hydroxypropanoyl-CoA <=> 4-Hydroxy-3-methoxy-benzaldehyde + Acetyl-CoA (R05773, EC 4.1.2.61). Catalysed by feruloyl-CoA hydratase/lyase: A1S_1111.
